Glycerophospholipid metabolism in an organism or community that the file does not name
Subsystem of Mergem of iABA974 (mergem v1.1.0) (AzizBenA/iABA974_SoF1_GEM), a genome-scale metabolic model of an organism or community that the file does not name. It holds 93 reactions and 14 genes.
The model file names no subsystems; reactions are grouped by the subsystem or pathway that their identifiers have in BiGG, VMH, KEGG or MetaCyc, so a group may be only a fragment of its pathway.

1. 2-acyl-glycerophospho-glycerol acyltransferase (n-C12:0)
   2-Acyl-sn-glycero-3-phosphoglycerol (n-C12:0) + ATP + Dodecanoate (n-C12:0) => AMP + Phosphatidylglycerol (didodecanoyl, n-C12:0) + Diphosphate  (cytosol)
   MetaNetX MNXR94771

2. 2-acyl-glycerophospho-glycerol acyltransferase (n-C14:1)
   2-Acyl-sn-glycero-3-phosphoglycerol (n-C14:1) + ATP + Tetradecenoate (n-C14:1) => AMP + Phosphatidylglycerol (ditetradec-7-enoyl, n-C14:1) + Diphosphate  (cytosol)
   MetaNetX MNXR94773

3. 2-acyl-glycerophospho-glycerol acyltransferase (n-C18:0)
   2-Acyl-sn-glycero-3-phosphoglycerol (n-C18:0) + ATP + Octadecanoate (n-C18:0) => AMP + Phosphatidylglycerol (dioctadecanoyl, n-C18:0) + Diphosphate  (cytosol)
   MetaNetX MNXR94776

4. Acyl-(acyl carrier protein):phosphate acyltransferase (C14:0)
   H+ + Myristoyl-ACP (n-C14:0ACP) + Phosphate => Acyl carrier protein + Tetradecanoyl-phosphate (n-C14:0)  (cytosol)
   Genes: AAFOLC_14945
   MetaNetX MNXR95396

5. Acylphosphatase (C14:0)
   H2O + Tetradecanoyl-phosphate (n-C14:0) => 2 H+ + Phosphate + Tetradecanoate (n-C14:0)  (cytosol)
   MetaNetX MNXR95877

6. 2-acyl-glycerophospho-glycerol acyltransferase (n-C14:0)
   2-Acyl-sn-glycero-3-phosphoglycerol (n-C14:0) + ATP + Tetradecanoate (n-C14:0) => AMP + Phosphatidylglycerol (ditetradecanoyl, n-C14:0) + Diphosphate  (cytosol)
   MetaNetX MNXR94772

7. Acyl-(acyl carrier protein):phosphate acyltransferase (C16:0)
   H+ + Palmitoyl-ACP (n-C16:0ACP) + Phosphate => Acyl carrier protein + Hexadecanoyl-phosphate (n-C16:0)  (cytosol)
   Genes: AAFOLC_14945
   MetaNetX MNXR95398

8. Acyl-phosphate:glycerol-3-phosphate acyltransferase (C16:0)
   Glycerol 3-phosphate + Hexadecanoyl-phosphate (n-C16:0) => 1-hexadecanoyl-sn-glycerol 3-phosphate + H+ + Phosphate  (cytosol)
   Genes: AAFOLC_13060
   MetaNetX MNXR95872

9. 1-hexadecanoyl-sn-glycerol 3-phosphate O-acyltransferase (n-C16:0), EC 2.3.1.51
   1-hexadecanoyl-sn-glycerol 3-phosphate + Palmitoyl-ACP (n-C16:0ACP) => Acyl carrier protein + 1,2-dihexadecanoyl-sn-glycerol 3-phosphate  (cytosol)
   Genes: AAFOLC_03885
   MetaNetX MNXR95561

10. CDP-diacylglycerol synthetase (n-C16:0), EC 2.7.7.41
   CTP + H+ + 1,2-dihexadecanoyl-sn-glycerol 3-phosphate => CDP-1,2-dihexadecanoylglycerol + Diphosphate  (cytosol)
   MetaNetX MNXR97157, MNXR153306

11. Phosphatidylglycerol synthase (n-C16:0), EC 2.7.8.5
   CDP-1,2-dihexadecanoylglycerol + Glycerol 3-phosphate => CMP + H+ + Phosphatidylglycerophosphate (dihexadecanoyl, n-C16:0)  (cytosol)
   Genes: AAFOLC_09250 or AAFOLC_21865
   MetaNetX MNXR102592, MNXR145988

12. Phosphatidylglycerol phosphate phosphatase (n-C16:0), EC 3.1.3.27
   H2O + Phosphatidylglycerophosphate (dihexadecanoyl, n-C16:0) => Phosphatidylglycerol (dihexadecanoyl, n-C16:0) + Phosphate  (cytosol)
   MetaNetX MNXR102563, MNXR145981

13. Phosphatidylserine syntase (n-C16:0), EC 2.7.8.8
   CDP-1,2-dihexadecanoylglycerol + L-Serine => CMP + H+ + Phosphatidylserine (dihexadecanoyl, n-C16:0)  (cytosol)
   Genes: AAFOLC_17470
   MetaNetX MNXR103269, MNXR146159

14. Phosphatidylserine decarboxylase (n-C16:0), EC 4.1.1.65
   H+ + Phosphatidylserine (dihexadecanoyl, n-C16:0) => CO2 + Phosphatidylethanolamine (dihexadecanoyl, n-C16:0)  (cytosol)
   Genes: AAFOLC_17475
   MetaNetX MNXR103232, MNXR146145

15. Acyl-(acyl carrier protein):phosphate acyltransferase (C18:1)
   H+ + Cis-octadec-11-enoyl-[acyl-carrier protein] (n-C18:1) + Phosphate => Acyl carrier protein + Octadecanoyl-phosphate (n-C18:1)  (cytosol)
   Genes: AAFOLC_14945
   MetaNetX MNXR95401

16. Acyl-phosphate:glycerol-3-phosphate acyltransferase (C18:1)
   Glycerol 3-phosphate + Octadecanoyl-phosphate (n-C18:1) => 1-octadec-11-enoyl-sn-glycerol 3-phosphate + H+ + Phosphate  (cytosol)
   Genes: AAFOLC_13060
   MetaNetX MNXR95875

17. 1-octadec-7-enoyl-sn-glycerol 3-phosphate O-acyltransferase (n-C18:1), EC 2.3.1.51
   1-octadec-11-enoyl-sn-glycerol 3-phosphate + Cis-octadec-11-enoyl-[acyl-carrier protein] (n-C18:1) => Acyl carrier protein + 1,2-dioctadec-11-enoyl-sn-glycerol 3-phosphate  (cytosol)
   Genes: AAFOLC_03885
   MetaNetX MNXR95567

18. CDP-diacylglycerol synthetase (n-C18:1), EC 2.7.7.41
   CTP + H+ + 1,2-dioctadec-11-enoyl-sn-glycerol 3-phosphate => CDP-1,2-dioctadec-11-enoylglycerol + Diphosphate  (cytosol)
   MetaNetX MNXR97161, MNXR153313

19. Phosphatidylglycerol synthase (n-C18:1), EC 2.7.8.5
   CDP-1,2-dioctadec-11-enoylglycerol + Glycerol 3-phosphate => CMP + H+ + Phosphatidylglycerophosphate (dioctadec-11-enoyl, n-C18:1)  (cytosol)
   Genes: AAFOLC_09250
   MetaNetX MNXR102596

20. Phosphatidylglycerol phosphate phosphatase (n-C18:1), EC 3.1.3.27
   H2O + Phosphatidylglycerophosphate (dioctadec-11-enoyl, n-C18:1) => Phosphatidylglycerol (dioctadec-11-enoyl, n-C18:1) + Phosphate  (cytosol)
   MetaNetX MNXR102567

21. Phosphatidylserine syntase (n-C18:1), EC 2.7.8.8
   CDP-1,2-dioctadec-11-enoylglycerol + L-Serine => CMP + H+ + Phosphatidylserine (dioctadec-11-enoyl, n-C18:1)  (cytosol)
   MetaNetX MNXR103272

22. Phosphatidylserine decarboxylase (n-C18:1), EC 4.1.1.65
   H+ + Phosphatidylserine (dioctadec-11-enoyl, n-C18:1) => CO2 + Phosphatidylethanolamine (dioctadec-11-enoyl, n-C18:1)  (cytosol)
   Genes: AAFOLC_17475
   MetaNetX MNXR103235

23. Aldose reductase (acetol)
   Acetol cytosol + H+ + Nicotinamide adenine dinucleotide - reduced => (R)-Propane-1,2-diol + Nicotinamide adenine dinucleotide  (cytosol)
   Genes: AAFOLC_02815
   MetaNetX MNXR95790

24. Diacylglycerol kinase (n-C12:0), EC 2.7.1.107
   1,2-Diacyl-sn-glycerol (didodecanoyl, n-C12:0) + ATP => ADP + H+ + 1,2-didodecanoyl-sn-glycerol 3-phosphate  (cytosol)
   MetaNetX MNXR97091

25. CDP-diacylglycerol synthetase (n-C12:0), EC 2.7.7.41
   CTP + H+ + 1,2-didodecanoyl-sn-glycerol 3-phosphate => CDP-1,2-didodecanoylglycerol + Diphosphate  (cytosol)
   MetaNetX MNXR97154, MNXR190876

26. Phosphatidylglycerol synthase (n-C12:0), EC 2.7.8.5
   CDP-1,2-didodecanoylglycerol + Glycerol 3-phosphate => CMP + H+ + Phosphatidylglycerophosphate (didodecanoyl, n-C12:0)  (cytosol)
   Genes: AAFOLC_09250
   MetaNetX MNXR102589, MNXR188649

27. Diacylglycerol kinase (n-C14:0)
   1,2-Diacyl-sn-glycerol (ditetradecanoyl, n-C14:0) + ATP => ADP + H+ + 1,2-ditetradecanoyl-sn-glycerol 3-phosphate  (cytosol)
   MetaNetX MNXR97092

28. CDP-diacylglycerol synthetase (n-C14:0), EC 2.7.7.41
   CTP + H+ + 1,2-ditetradecanoyl-sn-glycerol 3-phosphate => CDP-1,2-ditetradecanoylglycerol + Diphosphate  (cytosol)
   MetaNetX MNXR97155, MNXR153302

29. Phosphatidylglycerol synthase (n-C14:0)
   CDP-1,2-ditetradecanoylglycerol + Glycerol 3-phosphate => CMP + H+ + Phosphatidylglycerophosphate (ditetradecanoyl, n-C14:0)  (cytosol)
   Genes: AAFOLC_09250
   MetaNetX MNXR102590

30. Diacylglycerol kinase (n-C14:1), EC 2.7.1.107
   1,2-Diacyl-sn-glycerol (ditetradec-7-enoyl, n-C14:1) + ATP => ADP + H+ + 1,2-ditetradec-7-enoyl-sn-glycerol 3-phosphate  (cytosol)
   MetaNetX MNXR97093

31. CDP-diacylglycerol synthetase (n-C14:1), EC 2.7.7.41
   CTP + H+ + 1,2-ditetradec-7-enoyl-sn-glycerol 3-phosphate => CDP-1,2-ditetradec-7-enoylglycerol + Diphosphate  (cytosol)
   MetaNetX MNXR97156, MNXR153304

32. Phosphatidylglycerol synthase (n-C14:1)
   CDP-1,2-ditetradec-7-enoylglycerol + Glycerol 3-phosphate => CMP + H+ + Phosphatidylglycerophosphate (ditetradec-7-enoyl, n-C14:1)  (cytosol)
   Genes: AAFOLC_09250
   MetaNetX MNXR102591

33. Diacylglycerol kinase (n-C16:0), EC 2.7.1.107
   1,2-Diacyl-sn-glycerol (dihexadecanoyl, n-C16:0) + ATP => ADP + H+ + 1,2-dihexadecanoyl-sn-glycerol 3-phosphate  (cytosol)
   Genes: AAFOLC_00425
   Rhea 63327, 63324; MetaNetX MNXR97094

34. Diacylglycerol kinase (n-C16:1), EC 2.7.1.107
   1,2-Diacyl-sn-glycerol (dihexadec-9-enoyl, n-C16:1) + ATP => ADP + H+ + 1,2-dihexadec-9-enoyl-sn-glycerol 3-phosphate  (cytosol)
   MetaNetX MNXR97097

35. CDP-diacylglycerol synthetase (n-C16:1), EC 2.7.7.41
   CTP + H+ + 1,2-dihexadec-9-enoyl-sn-glycerol 3-phosphate => CDP-1,2-dihexadec-9-enoylglycerol + Diphosphate  (cytosol)
   MetaNetX MNXR97159, MNXR153308

36. Phosphatidylglycerol synthase (n-C16:1), EC 2.7.8.5
   CDP-1,2-dihexadec-9-enoylglycerol + Glycerol 3-phosphate => CMP + H+ + Phosphatidylglycerophosphate (dihexadec-9-enoyl, n-C16:1)  (cytosol)
   Genes: AAFOLC_09250
   MetaNetX MNXR102594, MNXR145991

37. Diacylglycerol kinase (n-C18:0)
   1,2-Diacyl-sn-glycerol (dioctadecanoyl, n-C18:0) + ATP => ADP + H+ + 1,2-dioctadecanoyl-sn-glycerol 3-phosphate  (cytosol)
   MetaNetX MNXR97098

38. CDP-diacylglycerol synthetase (n-C18:0), EC 2.7.7.41
   CTP + H+ + 1,2-dioctadecanoyl-sn-glycerol 3-phosphate => CDP-1,2-dioctadecanoylglycerol + Diphosphate  (cytosol)
   MetaNetX MNXR97160, MNXR153310

39. Phosphatidylglycerol synthase (n-C18:0), EC 2.7.8.5
   CDP-1,2-dioctadecanoylglycerol + Glycerol 3-phosphate => CMP + H+ + Phosphatidylglycerophosphate (dioctadecanoyl, n-C18:0)  (cytosol)
   Genes: AAFOLC_09250
   MetaNetX MNXR102595, MNXR145992

40. Diacylglycerol kinase (n-C18:1), EC 2.7.1.107
   1,2-Diacyl-sn-glycerol (dioctadec-11-enoyl, n-C18:1) + ATP => ADP + H+ + 1,2-dioctadec-11-enoyl-sn-glycerol 3-phosphate  (cytosol)
   MetaNetX MNXR97100, MNXR97107

41. Lysophospholipase L2 (2-acylglycerophosphoethanolamine, n-C16:0), EC 3.1.1.5
   2-Acyl-sn-glycero-3-phosphoethanolamine (n-C16:0) + H2O => Sn-Glycero-3-phosphoethanolamine + H+ + Hexadecanoate (n-C16:0)  (cytosol)
   Genes: AAFOLC_05535
   MetaNetX MNXR101186, MNXR145466

42. Glycerophosphodiester phosphodiesterase (Glycerophosphoethanolamine), EC 3.1.4.2, 3.1.4.46
   Sn-Glycero-3-phosphoethanolamine + H2O => Ethanolamine + Glycerol 3-phosphate + H+  (cytosol)
   Rhea 29319, 29320; KEGG R01470; MetaNetX MNXR100411, MNXR145114

43. Glycerol 3 phosphate dehydrogenase  NAD, EC 1.1.1.8, 1.1.1.94
   Dihydroxyacetone phosphate + H+ + Nicotinamide adenine dinucleotide - reduced <=> Glycerol 3-phosphate + Nicotinamide adenine dinucleotide  (cytosol)
   Genes: AAFOLC_07550
   Rhea 11092, 11093; KEGG R00842; MetaNetX MNXR99876, MNXR99877

44. Glycerol 3 phosphate dehydrogenase  menaquinone 7, EC 1.1.5.3, 1.1.99.5
   Glycerol 3-phosphate + Menaquinone 7 => Dihydroxyacetone phosphate + Menaquinol 7  (cytosol)
   Genes: AAFOLC_08110
   Rhea 31285, 31286; MetaNetX MNXR99879, MNXR192665

45. Lysophospholipase L2 (2-acylglycerophosphoethanolamine, n-C16:1)
   2-Acyl-sn-glycero-3-phosphoethanolamine (n-C16:1) + H2O => Sn-Glycero-3-phosphoethanolamine + H+ + Hexadecenoate (n-C16:1)  (cytosol)
   Genes: AAFOLC_05535
   MetaNetX MNXR101187

46. Lysophospholipase L2 (2-acylglycerophosphoethanolamine, n-C18:1)
   2-Acyl-sn-glycero-3-phosphoethanolamine (n-C18:1) + H2O => Sn-Glycero-3-phosphoethanolamine + H+ + Octadecenoate (n-C18:1)  (cytosol)
   Genes: AAFOLC_05535
   MetaNetX MNXR101189

47. Lysophospholipase L2 (2-acylglycerophosphoglycerol, n-C16:0)
   2-Acyl-sn-glycero-3-phosphoglycerol (n-C16:0) + H2O => Glycerophosphoglycerol + H+ + Hexadecanoate (n-C16:0)  (cytosol)
   Genes: AAFOLC_05535
   MetaNetX MNXR101193

48. Glycerophosphodiester phosphodiesterase (Glycerophosphoglycerol), EC 3.1.4.46
   Glycerophosphoglycerol + H2O => Glycerol 3-phosphate + Glycerol + H+  (cytosol)
   Rhea 29909, 29878; MetaNetX MNXR100413, MNXR100412

49. Lysophospholipase L2 (2-acylglycerophosphoglycerol, n-C16:1)
   2-Acyl-sn-glycero-3-phosphoglycerol (n-C16:1) + H2O => Glycerophosphoglycerol + H+ + Hexadecenoate (n-C16:1)  (cytosol)
   Genes: AAFOLC_05535
   MetaNetX MNXR101194

50. Lysophospholipase L2 (2-acylglycerophosphoglycerol, n-C18:1)
   2-Acyl-sn-glycero-3-phosphoglycerol (n-C18:1) + H2O => Glycerophosphoglycerol + H+ + Octadecenoate (n-C18:1)  (cytosol)
   Genes: AAFOLC_05535
   MetaNetX MNXR101196

51. Phosphatidylglycerol phosphate phosphatase (periplasm, n-C14:0), EC 3.1.3.27
   H2O + Phosphatidylglycerophosphate (didodecanoyl, n-C12:0) => Phosphatidylglycerol (didodecanoyl, n-C12:0) + Phosphate  (periplasm)
   MetaNetX MNXR102560

52. Cardiolipin synthase (periplasmic, n-C12:0)
   2 Phosphatidylglycerol (didodecanoyl, n-C12:0) <=> Cardiolipin (tetradodecanoyl, n-C12:0) + Glycerol  (periplasm)
   Genes: AAFOLC_11205
   MetaNetX MNXR96781

53. Cardiolipin hydrolase (periplasm, n-C12:0)
   Cardiolipin (tetradodecanoyl, n-C12:0) + H2O => H+ + 1,2-didodecanoyl-sn-glycerol 3-phosphate + Phosphatidylglycerol (didodecanoyl, n-C12:0)  (periplasm)
   MetaNetX MNXR96774

54. Phosphatidate phosphatase (periplasmic, n-C12:0), EC 3.1.3.4
   H2O + 1,2-didodecanoyl-sn-glycerol 3-phosphate => 1,2-Diacyl-sn-glycerol (didodecanoyl, n-C12:0) + Phosphate  (periplasm)
   MetaNetX MNXR102347

55. Phospholipase A1 (phosphatidylglycerol, n-C12:0) (periplasm)
   H2O + Phosphatidylglycerol (didodecanoyl, n-C12:0) => 2-Acyl-sn-glycero-3-phosphoglycerol (n-C12:0) + Dodecanoate (n-C12:0) + H+  (periplasm)
   MetaNetX MNXR102981

56. Cardiolipin synthase (periplasmic, n-C14:0)
   2 Phosphatidylglycerol (ditetradecanoyl, n-C14:0) <=> Cardiolipin (tetratetradecanoyl, n-C14:0) + Glycerol  (periplasm)
   Genes: AAFOLC_11205
   MetaNetX MNXR96782

57. Cardiolipin hydrolase (periplasm, n-C14:0)
   Cardiolipin (tetratetradecanoyl, n-C14:0) + H2O => H+ + 1,2-ditetradecanoyl-sn-glycerol 3-phosphate + Phosphatidylglycerol (ditetradecanoyl, n-C14:0)  (periplasm)
   MetaNetX MNXR96775

58. Phosphatidate phosphatase (periplasmic, n-C14:0)
   H2O + 1,2-ditetradecanoyl-sn-glycerol 3-phosphate => 1,2-Diacyl-sn-glycerol (ditetradecanoyl, n-C14:0) + Phosphate  (periplasm)
   MetaNetX MNXR102348

59. Phospholipase A1 (phosphatidylglycerol, n-C14:0) (periplasm)
   H2O + Phosphatidylglycerol (ditetradecanoyl, n-C14:0) => 2-Acyl-sn-glycero-3-phosphoglycerol (n-C14:0) + H+ + Tetradecanoate (n-C14:0)  (periplasm)
   MetaNetX MNXR102982

60. Cardiolipin synthase (periplasmic, n-C14:1)
   2 Phosphatidylglycerol (ditetradec-7-enoyl, n-C14:1) <=> Cardiolipin (tetratetradec-7-enoyl, n-C14:1) + Glycerol  (periplasm)
   Genes: AAFOLC_11205
   MetaNetX MNXR96783

61. Cardiolipin hydrolase (periplasm, n-C14:1)
   Cardiolipin (tetratetradec-7-enoyl, n-C14:1) + H2O => H+ + 1,2-ditetradec-7-enoyl-sn-glycerol 3-phosphate + Phosphatidylglycerol (ditetradec-7-enoyl, n-C14:1)  (periplasm)
   MetaNetX MNXR96776

62. Phosphatidate phosphatase (periplasmic, n-C14:1), EC 3.1.3.4
   H2O + 1,2-ditetradec-7-enoyl-sn-glycerol 3-phosphate => 1,2-Diacyl-sn-glycerol (ditetradec-7-enoyl, n-C14:1) + Phosphate  (periplasm)
   MetaNetX MNXR102349

63. Phospholipase A1 (phosphatidylglycerol, n-C14:1) (periplasm)
   H2O + Phosphatidylglycerol (ditetradec-7-enoyl, n-C14:1) => 2-Acyl-sn-glycero-3-phosphoglycerol (n-C14:1) + H+ + Tetradecenoate (n-C14:1)  (periplasm)
   MetaNetX MNXR102983

64. Cardiolipin synthase (periplasmic, n-C16:0)
   2 Phosphatidylglycerol (dihexadecanoyl, n-C16:0) <=> Cardiolipin (tetrahexadecanoyl, n-C16:0) + Glycerol  (periplasm)
   Genes: AAFOLC_11205
   MetaNetX MNXR96784, MNXR153211

65. Cardiolipin hydrolase (periplasm, n-C16:0)
   Cardiolipin (tetrahexadecanoyl, n-C16:0) + H2O => H+ + 1,2-dihexadecanoyl-sn-glycerol 3-phosphate + Phosphatidylglycerol (dihexadecanoyl, n-C16:0)  (periplasm)
   MetaNetX MNXR96777, MNXR153210

66. Phosphatidate phosphatase (periplasmic, n-C16:0), EC 3.1.3.4
   H2O + 1,2-dihexadecanoyl-sn-glycerol 3-phosphate => 1,2-Diacyl-sn-glycerol (dihexadecanoyl, n-C16:0) + Phosphate  (periplasm)
   Rhea 43237, 43239; MetaNetX MNXR102350

67. Phospholipase A1 (phosphatidylglycerol, n-C16:0) (periplasm)
   H2O + Phosphatidylglycerol (dihexadecanoyl, n-C16:0) => 2-Acyl-sn-glycero-3-phosphoglycerol (n-C16:0) + H+ + Hexadecanoate (n-C16:0)  (periplasm)
   MetaNetX MNXR102984

68. Cardiolipin synthase (periplasmic, n-C16:1)
   2 Phosphatidylglycerol (dihexadec-9-enoyl, n-C16:1) <=> Cardiolipin (tetrahexadec-9-enoyl, n-C16:1) + Glycerol  (periplasm)
   Genes: AAFOLC_11205
   MetaNetX MNXR96786

69. Cardiolipin hydrolase (periplasm, n-C16:1)
   Cardiolipin (tetrahexadec-9-enoyl, n-C16:1) + H2O => H+ + 1,2-dihexadec-9-enoyl-sn-glycerol 3-phosphate + Phosphatidylglycerol (dihexadec-9-enoyl, n-C16:1)  (periplasm)
   MetaNetX MNXR96778

70. Phosphatidate phosphatase (periplasmic, n-C16:1), EC 3.1.3.4
   H2O + 1,2-dihexadec-9-enoyl-sn-glycerol 3-phosphate => 1,2-Diacyl-sn-glycerol (dihexadec-9-enoyl, n-C16:1) + Phosphate  (periplasm)
   MetaNetX MNXR102353

71. Phospholipase A1 (phosphatidylglycerol, n-C16:1) (periplasm)
   H2O + Phosphatidylglycerol (dihexadec-9-enoyl, n-C16:1) => 2-Acyl-sn-glycero-3-phosphoglycerol (n-C16:1) + H+ + Hexadecenoate (n-C16:1)  (periplasm)
   MetaNetX MNXR102985

72. Cardiolipin synthase (periplasmic, n-C18:0)
   2 Phosphatidylglycerol (dioctadecanoyl, n-C18:0) <=> Cardiolipin (tetraoctadecanoyl, n-C18:0) + Glycerol  (periplasm)
   Genes: AAFOLC_11205
   MetaNetX MNXR96787

73. Cardiolipin hydrolase (periplasm, n-C18:0)
   Cardiolipin (tetraoctadecanoyl, n-C18:0) + H2O => H+ + 1,2-dioctadecanoyl-sn-glycerol 3-phosphate + Phosphatidylglycerol (dioctadecanoyl, n-C18:0)  (periplasm)
   MetaNetX MNXR96779

74. Phosphatidate phosphatase (periplasmic, n-C18:0)
   H2O + 1,2-dioctadecanoyl-sn-glycerol 3-phosphate => 1,2-Diacyl-sn-glycerol (dioctadecanoyl, n-C18:0) + Phosphate  (periplasm)
   MetaNetX MNXR102354

75. Phospholipase A1 (phosphatidylglycerol, n-C18:0) (periplasm)
   H2O + Phosphatidylglycerol (dioctadecanoyl, n-C18:0) => 2-Acyl-sn-glycero-3-phosphoglycerol (n-C18:0) + H+ + Octadecanoate (n-C18:0)  (periplasm)
   MetaNetX MNXR102986

76. Cardiolipin synthase (periplasmic, n-C18:1)
   2 Phosphatidylglycerol (dioctadec-11-enoyl, n-C18:1) <=> Cardiolipin (tetraoctadec-11-enoyl, n-C18:1) + Glycerol  (periplasm)
   Genes: AAFOLC_11205
   MetaNetX MNXR96788

77. Cardiolipin hydrolase (periplasm, n-C18:1)
   Cardiolipin (tetraoctadec-11-enoyl, n-C18:1) + H2O => H+ + 1,2-dioctadec-11-enoyl-sn-glycerol 3-phosphate + Phosphatidylglycerol (dioctadec-11-enoyl, n-C18:1)  (periplasm)
   MetaNetX MNXR96780

78. Phosphatidate phosphatase (periplasmic, n-C18:1), EC 3.1.3.4
   H2O + 1,2-dioctadec-11-enoyl-sn-glycerol 3-phosphate => 1,2-Diacyl-sn-glycerol (dioctadec-11-enoyl, n-C18:1) + Phosphate  (periplasm)
   MetaNetX MNXR102356, MNXR102363

79. Phospholipase A2 (phosphatidate, n-C18:1) (periplasm)
   H2O + 1,2-dioctadec-11-enoyl-sn-glycerol 3-phosphate => 1-octadec-11-enoyl-sn-glycerol 3-phosphate + H+ + Octadecenoate (n-C18:1)  (periplasm)
   MetaNetX MNXR102995

80. Lysophospholipase L1 (2-acylglycerophosphotidate, n-C18:1) (periplasm)
   1-octadec-11-enoyl-sn-glycerol 3-phosphate + H2O => Glycerol 3-phosphate + H+ + Octadecenoate (n-C18:1)  (periplasm)
   MetaNetX MNXR101147

81. Phospholipase A1 (phosphatidylglycerol, n-C18:1) (periplasm)
   H2O + Phosphatidylglycerol (dioctadec-11-enoyl, n-C18:1) => 2-Acyl-sn-glycero-3-phosphoglycerol (n-C18:1) + H+ + Octadecenoate (n-C18:1)  (periplasm)
   MetaNetX MNXR102987

82. Phospholipase A2 (phosphatidylglycerol, n-C18:1) (periplasm)
   H2O + Phosphatidylglycerol (dioctadec-11-enoyl, n-C18:1) => 1-Acyl-sn-glycero-3-phosphoglycerol (n-C18:1) + H+ + Octadecenoate (n-C18:1)  (periplasm)
   MetaNetX MNXR103009

83. Lysophospholipase L1  2 acylglycerophosphoglycerol  n C181   periplasm
   1-Acyl-sn-glycero-3-phosphoglycerol (n-C18:1) + H2O => Glycerophosphoglycerol + H+ + Vaccenic acid  (periplasm)
   Genes: AAFOLC_02805
   MetaNetX MNXR159443

84. Phosphatidylglycerol phosphate phosphatase (periplasm, n-C14:0)
   H2O + Phosphatidylglycerophosphate (ditetradecanoyl, n-C14:0) => Phosphatidylglycerol (ditetradecanoyl, n-C14:0) + Phosphate  (periplasm)
   MetaNetX MNXR102561

85. Phosphatidylglycerol phosphate phosphatase (periplasm, n-C14:1)
   H2O + Phosphatidylglycerophosphate (ditetradec-7-enoyl, n-C14:1) => Phosphatidylglycerol (ditetradec-7-enoyl, n-C14:1) + Phosphate  (periplasm)
   MetaNetX MNXR102562

86. Phosphatidylglycerol phosphate phosphatase (periplasm, n-C16:0), EC 3.1.3.27
   H2O + Phosphatidylglycerophosphate (dihexadecanoyl, n-C16:0) => Phosphatidylglycerol (dihexadecanoyl, n-C16:0) + Phosphate  (periplasm)
   MetaNetX MNXR102563, MNXR145981

87. Phosphatidylglycerol phosphate phosphatase (periplasm, n-C16:1), EC 3.1.3.27
   H2O + Phosphatidylglycerophosphate (dihexadec-9-enoyl, n-C16:1) => Phosphatidylglycerol (dihexadec-9-enoyl, n-C16:1) + Phosphate  (periplasm)
   MetaNetX MNXR102565, MNXR145982

88. Phosphatidylglycerol phosphate phosphatase (periplasm, n-C18:0), EC 3.1.3.27
   H2O + Phosphatidylglycerophosphate (dioctadecanoyl, n-C18:0) => Phosphatidylglycerol (dioctadecanoyl, n-C18:0) + Phosphate  (periplasm)
   MetaNetX MNXR102566, MNXR145985

89. Phosphatidylglycerol phosphate phosphatase (periplasm, n-C18:1), EC 3.1.3.27
   H2O + Phosphatidylglycerophosphate (dioctadec-11-enoyl, n-C18:1) => Phosphatidylglycerol (dioctadec-11-enoyl, n-C18:1) + Phosphate  (periplasm)
   MetaNetX MNXR102567

90. Phospholipase A1 (phosphatidylethanolamine, n-C16:1) (periplasm)
   H2O + Phosphatidylethanolamine (dihexadec-9enoyl, n-C16:1) => 2-Acyl-sn-glycero-3-phosphoethanolamine (n-C16:1) + H+ + Hexadecenoate (n-C16:1)  (periplasm)
   MetaNetX MNXR102978

91. Phospholipase A1 (phosphatidylethanolamine, n-C18:1) (periplasm)
   H2O + Phosphatidylethanolamine (dioctadec-11-enoyl, n-C18:1) => 2-Acyl-sn-glycero-3-phosphoethanolamine (n-C18:1) + H+ + Octadecenoate (n-C18:1)  (periplasm)
   MetaNetX MNXR102980

92. Phospholipase A2 (phosphatidylethanolamine, n-C18:1) (periplasm)
   H2O + Phosphatidylethanolamine (dioctadec-11-enoyl, n-C18:1) => 1-Acyl-sn-glycero-3-phosphoethanolamine (n-C18:1) + H+ + Octadecenoate (n-C18:1)  (periplasm)
   MetaNetX MNXR103002

93. Lysophospholipase L1  2 acylglycerophosphoethanolamine  n C181   periplasm
   1-Acyl-sn-glycero-3-phosphoethanolamine (n-C18:1) + H2O => Sn-Glycero-3-phosphoethanolamine + H+ + Vaccenic acid  (periplasm)
   Genes: AAFOLC_02805
   MetaNetX MNXR159442